One subsystem of EMBL GEMs Corynebacterium tuscaniense DNF00037, a genome-scale metabolic model of Corynebacterium tuscaniense DNF00037: 26 reactions and 10 genes.
The model file names no subsystems; reactions are grouped by the subsystem or pathway that their identifiers have in BiGG, VMH, KEGG or MetaCyc, so a group may be only a fragment of its pathway.

1. Iron (II) transport via ABC system (periplasm)
   ATP [cytosol] + H2O [cytosol] + Fe2+ [periplasm] → ADP [cytosol] + Fe2+ [cytosol] + H+ [cytosol] + Phosphate [cytosol]
   Genes: WP_034664342.1

2. Iron (+2) transport in via permease (no H+)
   Fe2+ [periplasm] → Fe2+ [cytosol]
   Genes: WP_034662309.1

3. Ferroxidase, EC 1.16.3.1
   4 Fe2+ + 4 H+ + O2 → 4 Fe3+ + 2 H2O  (periplasm)

4. Mercury (Hg+2) ABC transporter (periplasm)
   ATP [cytosol] + H2O [cytosol] + Hg2+ [cytosol] → ADP [cytosol] + H+ [cytosol] + Phosphate [cytosol] + Hg2+ [periplasm]
   Genes: WP_034662576.1

5. Magnesium (Mg+2) ABC transporter (ubtake, periplasm), EC 3.6.3.2
   ATP [cytosol] + H2O [cytosol] + Magnesium [periplasm] → ADP [cytosol] + H+ [cytosol] + Magnesium [cytosol] + Phosphate [cytosol]
   Genes: WP_034666194.1

6. Ammonia reversible transport (periplasm)
   Ammonium [periplasm] ⇌ Ammonium [cytosol]
   Genes: none (spontaneous)

7. O2 transport via diffusion (periplasm)
   O2 [periplasm] ⇌ O2 [cytosol]
   Genes: none (spontaneous)

8. Cadmium (Cd+2) ABC transporter (periplasm), EC 3.6.3.46
   ATP [cytosol] + Cadmium [cytosol] + H2O [cytosol] → ADP [cytosol] + H+ [cytosol] + Phosphate [cytosol] + Cadmium [periplasm]
   Genes: WP_034662576.1

9. Cadmium (+2) transport in via permease (no H+)
   Cadmium [periplasm] → Cadmium [cytosol]
   Genes: WP_034662309.1

10. Cadmium (Cd+2) transport out via proton antiport (periplasm)
   Cadmium [cytosol] + H+ [periplasm] → H+ [cytosol] + Cadmium [periplasm]
   Genes: WP_034664849.1

11. Cobalt (Co+2) ABC transporter (periplasm)
   ATP [cytosol] + Co2+ [cytosol] + H2O [cytosol] → ADP [cytosol] + H+ [cytosol] + Phosphate [cytosol] + Co2+ [periplasm]
   Genes: WP_034662576.1

12. Cobalt transport in via permease (no H+)
   Co2+ [periplasm] → Co2+ [cytosol]
   Genes: WP_034662309.1

13. Cobalt (Co+2) transport out via proton antiport (periplasm)
   Co2+ [cytosol] + H+ [periplasm] → H+ [cytosol] + Co2+ [periplasm]
   Genes: WP_034664849.1

14. Copper (Cu+2) ABC transporter (periplasm), EC 3.6.3.4
   ATP [cytosol] + Cu2+ [cytosol] + H2O [cytosol] → ADP [cytosol] + H+ [cytosol] + Phosphate [cytosol] + Cu2+ [periplasm]
   Genes: WP_034662576.1

15. Copper transport in via permease (no H+)
   Cu2+ [periplasm] → Cu2+ [cytosol]
   Genes: WP_034662309.1

16. Potassium transport in via proton symport (periplasm)
   H+ [periplasm] + Potassium [periplasm] → H+ [cytosol] + Potassium [cytosol]
   Genes: WP_034664425.1

17. Potassium transport out via proton antiport (periplasm)
   Potassium [cytosol] + H+ [periplasm] → H+ [cytosol] + Potassium [periplasm]
   Genes: WP_034664425.1 or WP_034666153.1

18. Manganese (Mn+2) transport out via proton antiport (periplasm)
   Mn2+ [cytosol] + H+ [periplasm] → H+ [cytosol] + Mn2+ [periplasm]
   Genes: WP_034664849.1

19. Manganese transport in via permease (no H+)
   Mn2+ [periplasm] → Mn2+ [cytosol]
   Genes: WP_034662309.1

20. Nickle (Ni+2) ABC transporter (periplasm), EC 3.6.3.24
   ATP [cytosol] + H2O [cytosol] + Nickel [cytosol] → ADP [cytosol] + H+ [cytosol] + Phosphate [cytosol] + Nickel [periplasm]
   Genes: WP_034662576.1

21. Nickel (+2) transport in via permease (no H+)
   Nickel [periplasm] → Nickel [cytosol]

22. Nickle (Ni+2) transport out via proton antiport (periplasm)
   Nickel [cytosol] + H+ [periplasm] → H+ [cytosol] + Nickel [periplasm]
   Genes: WP_034664849.1

23. Zinc (Zn+2) ABC transporter, efflux (periplasm), EC 3.6.3.5
   ATP [cytosol] + H2O [cytosol] + Zinc [cytosol] → ADP [cytosol] + H+ [cytosol] + Phosphate [cytosol] + Zinc [periplasm]
   Genes: WP_034662576.1

24. Zinc transport in via permease (no H+)
   Zinc [periplasm] → Zinc [cytosol]
   Genes: WP_034662309.1

25. Zinc (Zn+2) transport out via proton antiport (periplasm)
   Zinc [cytosol] + H+ [periplasm] → H+ [cytosol] + Zinc [periplasm]
   Genes: WP_034664849.1

26. Zinc (Zn+2) transport via ABC system (periplasm), EC 3.6.3.5
   ATP [cytosol] + H2O [cytosol] + Zinc [periplasm] → ADP [cytosol] + H+ [cytosol] + Phosphate [cytosol] + Zinc [cytosol]
   Genes: WP_034665543.1 and WP_052093066.1 and WP_084576741.1

Genes: WP_034662576.1, WP_034664849.1, WP_034662309.1, WP_034664342.1, WP_034664425.1, WP_034666153.1, WP_034666194.1, WP_034665543.1, WP_052093066.1, WP_084576741.1

Subsystem: Inorganic Ion Transport and Metabolism